A1R12 (sirno/misosoup): Folate Metabolism
Organism: an organism or community that the file does not name
15 reactions and 9 genes.
The model file names no subsystems; reactions are grouped by the subsystem or pathway that their identifiers have in BiGG, VMH, KEGG or MetaCyc, so a group may be only a fragment of its pathway.

- 7,8-Dihydrofolate + Nicotinamide adenine dinucleotide phosphate <=> Nicotinamide adenine dinucleotide phosphate - reduced + Folate in the cytosol. Dihydrofolate reductase, encoded by SEED_fig_6666666_304712_peg_1838.
- 2 H+ + 5forthf c => 5,10-Methenyltetrahydrofolate + Ammonium in the cytosol. Formimidoyltransferase cyclodeaminase reversible (EC 4.3.1.4), no gene assigned.
- H2O + 5,10-Methenyltetrahydrofolate <=> 10-Formyltetrahydrofolate + H+ in the cytosol. Methenyltetrahydrofolate cyclohydrolase (EC 3.5.4.9), encoded by SEED_fig_6666666_304712_peg_2959.
- 10-Formyltetrahydrofolate + H2O => Formate + H+ + 5,6,7,8-Tetrahydrofolate in the cytosol. Formyltetrahydrofolate deformylase (EC 3.5.1.10), encoded by SEED_fig_6666666_304712_peg_1045.
- ATP + Formate + 5,6,7,8-Tetrahydrofolate => 10-Formyltetrahydrofolate + ADP + Phosphate in the cytosol. Formate-tetrahydrofolate ligase (EC 6.3.4.3), encoded by SEED_fig_6666666_304712_peg_2959.
- L-Glutamate + 5forthf c <=> H+ + 5,6,7,8-Tetrahydrofolate + N-Formimidoyl-L-glutamate in the cytosol. Formimidoyltransferase cyclodeaminase (EC 4.3.1.4), no gene assigned.
- Glycine + Nicotinamide adenine dinucleotide + 5,6,7,8-Tetrahydrofolate => CO2 + 5,10-Methylenetetrahydrofolate + Nicotinamide adenine dinucleotide - reduced + Ammonium in the cytosol. Glycine Cleavage System (EC 2.1.2.10), encoded by SEED_fig_6666666_304712_peg_2173.
- 5,10-Methylenetetrahydrofolate + Nicotinamide adenine dinucleotide phosphate <=> 5,10-Methenyltetrahydrofolate + Nicotinamide adenine dinucleotide phosphate - reduced in the cytosol. Methylenetetrahydrofolate dehydrogenase (NADP) (EC 1.5.1.5), encoded by SEED_fig_6666666_304712_peg_2959.
- H2O + 5,10-Methenyltetrahydrofolate => 5-Formyltetrahydrofolate + H+ in the cytosol. Tetrahydrofolate aminomethyltransferase (EC 2.1.2.10), no gene assigned.
- 5-Formyltetrahydrofolate + ATP => ADP + 5,10-Methenyltetrahydrofolate + Phosphate in the cytosol. 5 formethyltetrahydrofolate cyclo ligase (EC 6.3.3.2), encoded by SEED_fig_6666666_304712_peg_411.
- 5,10-Methylenetetrahydrofolate + Nicotinamide adenine dinucleotide => 5,10-Methenyltetrahydrofolate + Nicotinamide adenine dinucleotide - reduced in the cytosol. Methylenetetrahydrofolate dehydrogenase  NAD (EC 1.5.1.15), encoded by SEED_fig_6666666_304712_peg_2959.
- 2 H+ + 5,10-Methylenetetrahydrofolate + Nicotinamide adenine dinucleotide phosphate - reduced => 5-Methyltetrahydrofolate + Nicotinamide adenine dinucleotide phosphate in the cytosol. 5 10 methylenetetrahydrofolatereductase  NADPH (EC 1.5.1.20), encoded by SEED_fig_6666666_304712_peg_1747.
- Glycolaldehyde + H2O + Nicotinamide adenine dinucleotide => Glycolate + 2 H+ + Nicotinamide adenine dinucleotide - reduced in the cytosol. Glycolaldehyde dehydrogenase (EC 1.2.1.21), encoded by SEED_fig_6666666_304712_peg_1965.
- ATP + 2 Amino 4 hydroxy 6 hydroxymethyl 7 8 dihydropteridine => AMP + H+ + 2 Amino 4 hydroxy 6 hydroxymethyl 7 8 dihydropteridine diphosphate C7H8N5O8P2 in the cytosol. 2-amino-4-hydroxy-6-hydroxymethyldihydropteridine diphosphokinase, encoded by SEED_fig_6666666_304712_peg_715.
- 4-Aminobenzoate + 2 Amino 4 hydroxy 6 hydroxymethyl 7 8 dihydropteridine diphosphate C7H8N5O8P2 => Dihydropteroate + Diphosphate in the cytosol. Dihydropteroate synthase (EC 2.5.1.15), encoded by SEED_fig_6666666_304712_peg_1142.

Genes: SEED_fig_6666666_304712_peg_1838, SEED_fig_6666666_304712_peg_1142, SEED_fig_6666666_304712_peg_411, SEED_fig_6666666_304712_peg_1045, SEED_fig_6666666_304712_peg_2959, SEED_fig_6666666_304712_peg_1965, SEED_fig_6666666_304712_peg_2173, SEED_fig_6666666_304712_peg_715, SEED_fig_6666666_304712_peg_1747